One subsystem of Escherichia_29 (cgj-tang/MAMBO_MCMC_run), a genome-scale metabolic model of Escherichia coli MS 115-1: 71 reactions and 52 genes.
The model file names no subsystems; reactions are grouped by the subsystem or pathway that their identifiers have in BiGG, VMH, KEGG or MetaCyc, so a group may be only a fragment of its pathway.

- ATP + AMP + H+ <-> 2 ADP in the cytosol_0. ATP:AMP phosphotransferase (EC 2.7.4.3), encoded by fig|749537.3.peg.3396.
- H2O + AMP <-> ribose-5-phosphate + Adenine in the cytosol_0. AMP phosphoribohydrolase (EC 3.2.2.4), encoded by fig|749537.3.peg.3680.
- H2O + H+ + Adenine -> NH3 + HYXN in the cytosol_0. Adenine aminohydrolase (EC 3.5.4.2), encoded by fig|749537.3.peg.1270.
- PRPP + HYXN -> PPi + H+ + IMP in the cytosol_0. IMP diphosphate phospho D ribosyltransferase (EC 2.4.2.8), encoded by fig|749537.3.peg.3224.
- GTP + L-Aspartate + IMP -> Phosphate + GDP + 2 H+ + Adenylosuccinate in the cytosol_0. IMP:L-aspartate ligase (GDP-forming) (EC 6.3.4.4), encoded by fig|749537.3.peg.4209.
- Adenylosuccinate <-> AMP + Fumarate in the cytosol_0. N6 1 2 dicarboxyethylAMP AMP lyase fumarate forming (EC 4.3.2.2), encoded by (fig|749537.3.peg.1630) or (fig|749537.3.peg.1630).
- SAICAR <-> H+ + Fumarate + AICAR in the cytosol_0. 1 5 Phosphoribosyl 5 amino 4 N succinocarboxamide imidazole AMP lyase (EC 4.3.2.2), encoded by (fig|749537.3.peg.1630) or (fig|749537.3.peg.1630).
- 10-Formyltetrahydrofolate + AICAR <-> Tetrahydrofolate + FAICAR in the cytosol_0. 10 Formyltetrahydrofolate 5 phosphoribosyl 5 amino 4 imidazolecarboxamide formyltransferase (EC 2.1.2.3), encoded by (fig|749537.3.peg.2902) and (fig|749537.3.peg.2902).
- 10-Formyltetrahydrofolate + GAR <-> H+ + Tetrahydrofolate + N-Formyl-GAR in the cytosol_0. 10 Formyltetrahydrofolate 5 phosphoribosylglycinamide formyltransferase (EC 2.1.2.2), encoded by (fig|749537.3.peg.4804) or (fig|749537.3.peg.4804).
- H2O + ATP + L-Glutamine + N-Formyl-GAR -> ADP + Phosphate + L-Glutamate + H+ + 5'-Phosphoribosylformylglycinamidine in the cytosol_0. 5 Phosphoribosylformylglycinamide L glutamine amido ligase ADP forming (EC 6.3.5.3), encoded by (fig|749537.3.peg.4140) and (fig|749537.3.peg.4140) and unknown gene.
- ATP + 5'-Phosphoribosylformylglycinamidine <-> ADP + Phosphate + H+ + AIR in the cytosol_0. 2 Formamido N1 5 phosphoribosylacetamidine cyclo ligase ADP forming (EC 6.3.3.1), encoded by (fig|749537.3.peg.4803) or (fig|749537.3.peg.4803).
- H2O + IMP <-> FAICAR in the cytosol_0. IMP 1,2-hydrolase (decyclizing) (EC 2.1.2.3, 3.5.4.10), encoded by (fig|749537.3.peg.2902) and (fig|749537.3.peg.2902).
- H2O + IMP -> Phosphate + Inosine in the cytosol_0. Inosine 5'-monophosphate phosphohydrolase (EC 3.1.3.5, 3.1.3.99), encoded by fig|749537.3.peg.3402.
- Phosphate + Inosine <-> HYXN + Ribose 1-phosphate in the cytosol_0. inosine phosphate alpha D ribosyltransferase (EC 2.4.2.1, 2.4.2.15), encoded by fig|749537.3.peg.1825.
- H2O + NAD + HYXN <-> NADH + H+ + XAN in the cytosol_0. hypoxanthine NAD oxidoreductase (EC 1.17.1.4), encoded by (fig|749537.3.peg.4579) or (fig|749537.3.peg.4580).
- H2O + NAD + XAN -> NADH + H+ + Urate in the cytosol_0. xanthine:NAD+ oxidoreductase (EC 1.1.1.204, 1.17.1.4), encoded by unknown gene and (fig|749537.3.peg.4579) and (fig|749537.3.peg.4580).
- PRPP + XAN -> PPi + H+ + XMP in the cytosol_0. XMP:pyrophosphate phosphoribosyltransferase (EC 2.4.2.22, 2.4.2.8), encoded by (fig|749537.3.peg.3224) or (fig|749537.3.peg.3065).
- H2O + XMP -> Phosphate + Xanthosine in the cytosol_0. Xanthosine 5'-phosphate phosphohydrolase (EC 3.1.3.5), encoded by fig|749537.3.peg.3402.
- Phosphate + Xanthosine <-> XAN + Ribose 1-phosphate in the cytosol_0. Xanthosine:orthophosphate ribosyltransferase (EC 2.4.2.-, 2.4.2.1), encoded by fig|749537.3.peg.1825.
- Phosphate + Guanosine <-> Guanine + Ribose 1-phosphate in the cytosol_0. guanosine phosphate alpha D ribosyltransferase (EC 2.4.2.1, 2.4.2.15), encoded by fig|749537.3.peg.1825.
- PRPP + Guanine -> PPi + H+ + GMP in the cytosol_0. GMP diphosphate 5 phospho alpha D ribosyltransferase (EC 2.4.2.22, 2.4.2.7, 2.4.2.8), encoded by (fig|749537.3.peg.3224) or (fig|749537.3.peg.3065).
- NADPH + 2 H+ + GMP -> NADP + NH3 + IMP in the cytosol_0. inosine 5 phosphate NADP oxidoreductase aminating (EC 1.6.6.8, 1.7.1.7), encoded by fig|749537.3.peg.3203.
- H2O + NAD + IMP <-> NADH + H+ + XMP in the cytosol_0. IMP:NAD+ oxidoreductase (EC 1.1.1.205), encoded by fig|749537.3.peg.4086.
- ATP + Inosine <-> ADP + H+ + IMP in the cytosol_0. ATP:inosine 5'-phosphotransferase (EC 2.7.1.73), encoded by fig|749537.3.peg.3399.
- H2O + GMP -> Phosphate + Guanosine in the cytosol_0. Guanosine 5'-monophosphate phosphohydrolase (EC 3.1.3.5), encoded by fig|749537.3.peg.3402.
- ATP + Guanosine <-> ADP + H+ + GMP in the cytosol_0. ATP guanosine 5 phosphotransferase (EC 2.7.1.73), encoded by fig|749537.3.peg.3399.
- H2O + cGMP <-> H+ + GMP in the cytosol_0. Guanosine 3',5'-cyclic phosphate 5'-nucleotidohydrolase (EC 3.1.4.17, 3.1.4.35), encoded by fig|749537.3.peg.681.
- ATP + H+ + GMP <-> ADP + GDP in the cytosol_0. ATP GMP phosphotransferase (EC 2.7.4.8), encoded by (fig|749537.3.peg.3307) or (fig|749537.3.peg.3307).
- Phosphate + Deoxyguanosine <-> Guanine + deoxyribose-1-phosphate in the cytosol_0. Deoxyguanosine:orthophosphate ribosyltransferase (EC 2.4.2.1, 2.4.2.4), encoded by fig|749537.3.peg.1825.
- H2O + H+ + Guanine -> NH3 + XAN in the cytosol_0. Guanine aminohydrolase (EC 3.5.4.3), encoded by (fig|749537.3.peg.4595) or (fig|749537.3.peg.4700).
- Phosphate + Deoxyadenosine <-> Adenine + deoxyribose-1-phosphate in the cytosol_0. Deoxyadenosine:orthophosphate ribosyltransferase (EC 2.4.2.1), encoded by fig|749537.3.peg.1825.
- PRPP + Adenine -> PPi + AMP + H+ in the cytosol_0. AMP diphosphate phospho D ribosyltransferase (EC 2.4.2.7, 2.4.2.8), encoded by fig|749537.3.peg.3391.
- Phosphate + Adenosine <-> Adenine + Ribose 1-phosphate in the cytosol_0. Adenosine phosphate alpha D ribosyltransferase (EC 2.4.2.1), encoded by fig|749537.3.peg.1825.
- Phosphate + Deoxyinosine <-> HYXN + deoxyribose-1-phosphate in the cytosol_0. Deoxyinosine:orthophosphate ribosyltransferase (EC 2.4.2.1, 2.4.2.4), encoded by fig|749537.3.peg.1825.
- H2O + dGMP -> Phosphate + Deoxyguanosine in the cytosol_0. 2'-Deoxyguanosine 5'-monophosphate phosphohydrolase (EC 3.1.3.5), encoded by fig|749537.3.peg.3402.
- GTP + trdrd -> H2O + dGTP + trdox in the cytosol_0. 2 Deoxyguanosine 5 triphosphate oxydized thioredoxin 2 oxidoreductase (EC 1.17.4.2), encoded by fig|749537.3.peg.452.
- ATP + dGDP <-> ADP + dGTP in the cytosol_0. ATP dGDP phosphotransferase (EC 2.7.4.6), encoded by fig|749537.3.peg.4097.
- H2O + L-Glutamine + PRPP -> PPi + L-Glutamate + H+ + 5-Phosphoribosylamine in the cytosol_0. 5 phosphoribosylamine diphosphate phospho alpha D ribosyltransferase glutamate amidating (EC 2.4.2.14), encoded by (fig|749537.3.peg.2188) or (fig|749537.3.peg.2996).
- ATP + Glycine + 5-Phosphoribosylamine -> ADP + Phosphate + H+ + GAR in the cytosol_0. 5-Phospho-D-ribosylamine:glycine ligase (ADP-forming) (EC 6.3.4.13), encoded by fig|749537.3.peg.2901.
- ATP + GDP <-> ADP + GTP in the cytosol_0. ATP GDP phosphotransferase (EC 2.7.4.6), encoded by fig|749537.3.peg.4097.
- H2O + AMP -> Phosphate + Adenosine in the cytosol_0. Adenosine 5'-monophosphate phosphohydrolase (EC 3.1.3.5), encoded by fig|749537.3.peg.3402.
- ATP + Adenosine <-> ADP + AMP + H+ in the cytosol_0. ATP:adenosine 5'-phosphotransferase (EC 2.7.1.20, 2.7.1.74), encoded by fig|749537.3.peg.3202.
- H2O + H+ + Adenosine -> NH3 + Inosine in the cytosol_0. Adenosine aminohydrolase (EC 3.5.4.4), encoded by fig|749537.3.peg.4700.
- H2O + AppppA -> 2 ADP in the cytosol_0. P1 P4 bis5 adenosyl tetraphosphate nucleotidebisphosphohydrolase (EC 3.6.1.41), encoded by fig|749537.3.peg.3143.
- ATP + H+ + dGMP <-> ADP + dGDP in the cytosol_0. ATP:(d)GMP phosphotransferase (EC 2.7.4.12, 2.7.4.8), encoded by (fig|749537.3.peg.3307) or (fig|749537.3.peg.3307).
- ATP + L-Aspartate + 5'-Phosphoribosyl-4-carboxy-5-aminoimidazole -> ADP + Phosphate + H+ + SAICAR in the cytosol_0. 1 5 Phosphoribosyl 5 amino 4 carboxyimidazole L aspartate ligase ADP forming (EC 6.3.2.6), encoded by (fig|749537.3.peg.4775) or (fig|749537.3.peg.4803).
- ATP + IDP <-> ADP + ITP in the cytosol_0. ATP IDP phosphotransferase (EC 2.7.4.6), encoded by fig|749537.3.peg.4097.
- H2O + ADPribose -> AMP + 2 H+ + ribose-5-phosphate in the cytosol_0. ADPribose ribophosphohydrolase (EC 3.6.1.-, 3.6.1.13, 3.6.1.21), encoded by fig|749537.3.peg.679.
- ADP + trdrd -> H2O + dADP + trdox in the cytosol_0. 2 Deoxyadenosine 5 diphosphate oxidized thioredoxin 2 oxidoreductase (EC 1.17.4.1), encoded by (fig|749537.3.peg.2268) or ((fig|749537.3.peg.648) and (fig|749537.3.peg.649) and (fig|749537.3.peg.647)) or (fig|749537.3.peg.2269).
- ATP + H+ + dAMP <-> ADP + dADP in the cytosol_0. ATP dAMP phosphotransferase (EC 2.7.4.11, 2.7.4.3), encoded by fig|749537.3.peg.3396.
- ATP + dADP <-> ADP + dATP in the cytosol_0. ATP dADP phosphotransferase (EC 2.7.4.6), encoded by fig|749537.3.peg.4097.
- ATP + Sulfate <-> PPi + APS in the cytosol_0. ATP:sulfate adenylyltransferase (EC 2.7.7.4), encoded by (fig|749537.3.peg.2792) or (fig|749537.3.peg.2793).
- ATP + APS <-> ADP + 3-phosphoadenylylsulfate + H+ in the cytosol_0. ATP:adenylylsulfate 3'-phosphotransferase (EC 2.7.1.25), encoded by fig|749537.3.peg.2794.
- ATP + GTP <-> AMP + 2 H+ + Guanosine 5'-triphosphate,3'-diphosphate in the cytosol_0. ATP GTP 3 diphosphotransferase (EC 2.7.6.5), encoded by (fig|749537.3.peg.3823) or (fig|749537.3.peg.3305).
- H2O + Guanosine 5'-triphosphate,3'-diphosphate -> Phosphate + H+ + Guanosine 3',5'-bis(diphosphate) in the cytosol_0. Guanosine 3'-diphosphate 5'-triphosphate 5'-phosphohydrolase (EC 3.6.1.11, 3.6.1.40), encoded by fig|749537.3.peg.4871.
- H2O + Guanosine 3',5'-bis(diphosphate) -> PPi + GDP in the cytosol_0. guanosine 3 5 bisdiphosphate 3 diphosphohydrolase (EC 3.1.7.2), encoded by fig|749537.3.peg.3305.
- ATP -> PPi + H+ + cAMP in the cytosol_0. ATP diphosphate lyase cyclizing 3 5 cyclic AMP forming (EC 4.6.1.1), encoded by ((fig|749537.3.peg.4844) or (fig|749537.3.peg.1179)) or ((fig|749537.3.peg.1179) or (fig|749537.3.peg.4844)).
- H2O + cAMP <-> AMP + H+ in the cytosol_0. Adenosine 3',5'-phosphate 5'-nucleotidohydrolase (EC 3.1.4.17, 3.1.4.53), encoded by fig|749537.3.peg.681.
- H2O + 2',3'-Cyclic AMP -> H+ + 3'-AMP in the cytosol_0. 2',3'-Cyclic AMP 3'-nucleotidohydrolase (EC 3.1.4.16), encoded by (fig|749537.3.peg.426) or (fig|749537.3.peg.2002).
- H2O + 2',3'-Cyclic GMP -> H+ + Gp in the cytosol_0. 2',3'-Cyclic GMP 3'-nucleotidohydrolase (EC 3.1.4.16), encoded by (fig|749537.3.peg.426) or (fig|749537.3.peg.2002).
- H2O + dAMP -> Phosphate + Deoxyadenosine in the cytosol_0. 2'-Deoxyadenosine 5'-monophosphate phosphohydrolase (EC 3.1.3.5), encoded by fig|749537.3.peg.3402.
- H2O + H+ + Deoxyadenosine -> NH3 + Deoxyinosine in the cytosol_0. Deoxyadenosine aminohydrolase (EC 3.5.4.4), encoded by fig|749537.3.peg.4700.
- GDP + trdrd -> H2O + dGDP + trdox in the cytosol_0. 2 Deoxyguanosine 5 diphosphate oxidized thioredoxin 2 oxidoreductase (EC 1.17.4.1), encoded by (fig|749537.3.peg.2268) or ((fig|749537.3.peg.647) and (fig|749537.3.peg.649) and (fig|749537.3.peg.648)) or (fig|749537.3.peg.2269).
- ATP + CO2 + NH3 <-> ADP + 2 H+ + Carbamoylphosphate in the cytosol_0. ATP:carbamate phosphotransferase (EC 2.7.2.2), encoded by (fig|749537.3.peg.2762) or (fig|749537.3.peg.2520).
- H2O + 5-Hydroxyisourate -> H+ + 5-Hydroxy-2-oxo-4-ureido-2,5-dihydro-1H-imidazole-5-carboxylate in the cytosol_0. 5-Hydroxyisourate amidohydrolase (EC 3.5.2.17), encoded by fig|749537.3.peg.2320.
- 5-Hydroxy-2-oxo-4-ureido-2,5-dihydro-1H-imidazole-5-carboxylate -> CO2 + (R)-Allantoin in the cytosol_0. rxn04457, encoded by unknown gene.
- H2O + 2 H+ + Allantoate -> CO2 + NH3 + Ureidoglycine in the cytosol_0. allantoate amidinohydrolase (decarboxylating) (EC 3.5.3.9), encoded by fig|749537.3.peg.2757.
- H2O + Ureidoglycine <-> NH3 + Ureidoglycolate in the cytosol_0. Ureidoglycine aminohydrolase (EC 3.5.3.-, 3.5.3.26), encoded by fig|749537.3.peg.2757.
- NADP + Ureidoglycolate <-> NADPH + H+ + Oxalurate in the cytosol_0. (S)-Ureidoglycolate:NADP+ oxidoreductase (EC 1.1.1.154), encoded by (fig|749537.3.peg.2758) or (fig|749537.3.peg.2758).
- NAD + Ureidoglycolate <-> NADH + H+ + Oxalurate in the cytosol_0. (S)-Ureidoglycolate:NAD+ oxidoreductase (EC 1.1.1.154, 1.1.1.350), encoded by (fig|749537.3.peg.2758) or (fig|749537.3.peg.2758).
- ATP + trdrd -> H2O + dATP + trdox in the cytosol_0. 2 Deoxyadenosine 5 triphosphate oxydized thioredoxin 2 oxidoreductase (EC 1.17.4.2), encoded by fig|749537.3.peg.452.

Subsystem: Purine metabolism